One subsystem of Clostridium_18 (cgj-tang/MAMBO_MCMC_run), a genome-scale metabolic model of Clostridium novyi NT: 4 reactions and 4 genes.
The model file names no subsystems; reactions are grouped by the subsystem or pathway that their identifiers have in BiGG, VMH, KEGG or MetaCyc, so a group may be only a fragment of its pathway.

- 2-Oxo-6-aminocaproate → H2O + H+ + delta1-Piperideine-2-carboxylate in the cytosol_0. 6-Amino-2-oxohexanoate cyclation, encoded by unknown gene.
- Butyryl-CoA + Acetoacetate ⇌ Butyrate + Acetoacetyl-CoA in the cytosol_0. Butanoyl-CoA:acetoacetate CoA-transferase (EC 2.8.3.9), encoded by (fig|386415.7.peg.1810) or (fig|386415.7.peg.1809).
- D-Lysine ⇌ 2,5-Diaminohexanoate in the cytosol_0. D-2,6-Diaminohexanoic acid 5,6-aminomutase (EC 5.4.3.4), encoded by fig|386415.7.peg.1795.
- H2O + NADP + Lysopine ⇌ NADPH + Pyruvate + L-Lysine + H+ in the cytosol_0. N2 D 1 carboxylethyl L lysine NADP oxidoreductase L lysine forming (EC 1.5.1.16), encoded by fig|386415.7.peg.35.

Genes: fig|386415.7.peg.1810, fig|386415.7.peg.1809, fig|386415.7.peg.1795, fig|386415.7.peg.35

Subsystem: Lysine degradation